Terpenoid backbone biosynthesis in Lactobacillus paracasei M36
Subsystem of AGORA2 Lactobacillus paracasei M36, a genome-scale metabolic model of Lactobacillus paracasei M36, version 2.01. It holds 8 reactions and 9 genes.
Reactions are grouped by the subsystem they have in other AGORA2 strains.

1. geranylgeranyltranstransferase, EC 2.5.1.81
   2-trans,6-trans,10-trans-geranylgeranyl diphosphate(3-) + Isopentenyl diphosphate → all-trans-Pentaprenyl diphosphate + Diphosphate  (cytoplasm)
   Genes: LCAM36_RS02820 or LCAM36_RS03455 or LCAM36_RS02825

2. trans-pentaprenyltranstransferase, EC 2.5.1.90
   Isopentenyl diphosphate + all-trans-Pentaprenyl diphosphate → all-trans-Hexaprenyl diphosphate + Diphosphate  (cytoplasm)
   Genes: LCAM36_RS03455 or LCAM36_RS02820 or LCAM36_RS02825

3. trans-hexaprenyltranstransferase, EC 2.5.1.30
   all-trans-Hexaprenyl diphosphate + Isopentenyl diphosphate → all-trans-Heptaprenyl diphosphate + Diphosphate  (cytoplasm)
   Genes: LCAM36_RS02825 and (LCAM36_RS02820 or LCAM36_RS03455)

4. all-trans-Heptaprenyltransferase, EC 2.5.1.90
   all-trans-Heptaprenyl diphosphate + Isopentenyl diphosphate → all-trans-Octaprenyl diphosphate + Diphosphate  (cytoplasm)

5. dimethylallyl-diphosphate:leachianone-G 2-dimethylallyltransferase
   Dimethylallyl diphosphate + Leachianone G ⇌ Diphosphate + Sophoraflavanone G  (cytoplasm)
   Genes: LCAM36_RS05540

6. 2-C-methyl-D-erythritol 4-phosphate cytidylyltransferase, EC 2.7.7.60
   2-C-methyl-D-erythritol 4-phosphate + CTP + H+ → 4-(cytidine 5-diphospho)-2-C-methyl-D-erythritol + Diphosphate  (cytoplasm)
   Genes: LCAM36_RS08460 or WP_003585138.1

7. 4-(cytidine 5-diphospho)-2-C-methyl-D-erythritol kinase, EC 2.7.1.148
   4-(cytidine 5-diphospho)-2-C-methyl-D-erythritol + ATP → 2-phospho-4-(cytidine 5-diphospho)-2-C-methyl-D-erythritol + ADP + H+  (cytoplasm)
   Genes: LCAM36_RS01855

8. S-prenyl-L-cysteine:oxygen oxidoreductase
   H2O + O2 + Prenyl-L-cysteine → L-cysteine + Hydrogen peroxide + Prenal  (cytoplasm)
   Genes: WP_050553389.1 or WP_003570000.1

Genes: LCAM36_RS01855, LCAM36_RS02820, LCAM36_RS03455, LCAM36_RS02825, LCAM36_RS05540, LCAM36_RS08460, WP_003585138.1, WP_050553389.1, WP_003570000.1